Folate Metabolism in Escherichia coli (genome 562.33462)
Subsystem of BiGGr 562_33462, a genome-scale metabolic model of Escherichia coli (genome 562.33462). It holds 7 reactions and 8 genes.
The model file names no subsystems; reactions are grouped by the subsystem or pathway that their identifiers have in BiGG, VMH, KEGG or MetaCyc, so a group may be only a fragment of its pathway.

reaction | equation | compartment | EC | gene rule | PMID
Glycolaldehyde dehydrogenase | (Z)-1,2-ethenediol + H2O + NAD(1-) => glycolate + 2 hydron + NADH(2-) | cytosol | 1.2.1.21 | BJEAFBPL_02289 | -
methenyltetrahydrofolate cyclohydrolase | H2O + (6R)-5,10-methenyltetrahydrofolate <=> (6R)-10-formyltetrahydrofolate(2-) + hydron | cytosol | 1.5.1.15, 3.5.4.9 | BJEAFBPL_01371 | -
formyltetrahydrofolate deformylase | (6R)-10-formyltetrahydrofolate(2-) + H2O => formate + hydron + (6S)-5,6,7,8-tetrahydrofolate(2-) | cytosol | 3.5.1.10 | BJEAFBPL_02133 | -
formate-tetrahydrofolate ligase | ATP(4-) + formate + (6S)-5,6,7,8-tetrahydrofolate(2-) => (6R)-10-formyltetrahydrofolate(2-) + ADP(3-) + phosphate | cytosol | 6.3.4.3 | - | -
Glycine Cleavage System | glycine + NAD(1-) + (6S)-5,6,7,8-tetrahydrofolate(2-) => CO2 + (6R)-5,10-methylenetetrahydrofolate(2-) + NADH(2-) + ammonium | cytosol | 1.4.4.2, 1.8.1.4, 2.1.2.10 | BJEAFBPL_03965 and BJEAFBPL_03964 and BJEAFBPL_01003 and BJEAFBPL_03966 | -
methylenetetrahydrofolate dehydrogenase (NADP) | (6R)-5,10-methylenetetrahydrofolate(2-) + NADP(3-) <=> (6R)-5,10-methenyltetrahydrofolate + NADPH(4-) | cytosol | 1.5.1.5 | BJEAFBPL_01371 | -
Aminomethyltransferase | H2O + (6R)-5,10-methenyltetrahydrofolate => (6S)-5-formyltetrahydrofolate(2-) + hydron | cytosol | 2.1.2.10 | BJEAFBPL_03601 | -

Genes: BJEAFBPL_02133, BJEAFBPL_03965, BJEAFBPL_03964, BJEAFBPL_01003, BJEAFBPL_03966, BJEAFBPL_01371, BJEAFBPL_02289, BJEAFBPL_03601